2-acylglycerol O-acyltransferase 1 (gene MOGAT1, UniProt Q96PD6, HMDBP04645, locus 2q36.1); also called Acyl-CoA:monoacylglycerol acyltransferase 1, Diacylglycerol O-acyltransferase candidate 2, Diacylglycerol acyltransferase 2-like protein 1, MGAT1, Monoacylglycerol O-acyltransferase 1, hDC2 (part 21 of 28)

Organism: Homo sapiens

Associated metabolites:
TG(18:2(9Z,12Z)/20:3n6/20:5(5Z,8Z,11Z,14Z,17Z)); TG(18:2(9Z,12Z)/20:3n6/22:5(7Z,10Z,13Z,16Z,19Z)); TG(18:2(9Z,12Z)/20:3n6/22:6(4Z,7Z,10Z,13Z,16Z,19Z)); TG(18:2(9Z,12Z)/20:3n6/O-18:0); TG(18:2(9Z,12Z)/20:4(5Z,8Z,11Z,14Z)/18:2(9Z,12Z)); TG(18:2(9Z,12Z)/20:4(5Z,8Z,11Z,14Z)/18:3(6Z,9Z,12Z)); TG(18:2(9Z,12Z)/20:4(5Z,8Z,11Z,14Z)/20:2n6); TG(18:2(9Z,12Z)/20:4(5Z,8Z,11Z,14Z)/20:3n6); TG(18:2(9Z,12Z)/20:4(5Z,8Z,11Z,14Z)/22:2(13Z,16Z)); TG(18:2(9Z,12Z)/20:4(5Z,8Z,11Z,14Z)/22:4(7Z,10Z,13Z,16Z)); TG(18:2(9Z,12Z)/20:4(5Z,8Z,11Z,14Z)/22:5(4Z,7Z,10Z,13Z,16Z)); TG(18:2(9Z,12Z)/20:4(5Z,8Z,11Z,14Z)/18:3(9Z,12Z,15Z)); TG(18:2(9Z,12Z)/20:4(5Z,8Z,11Z,14Z)/18:4(6Z,9Z,12Z,15Z)); TG(18:2(9Z,12Z)/20:4(5Z,8Z,11Z,14Z)/20:4(8Z,11Z,14Z,17Z)); TG(18:2(9Z,12Z)/20:4(5Z,8Z,11Z,14Z)/20:5(5Z,8Z,11Z,14Z,17Z)); TG(18:2(9Z,12Z)/20:4(5Z,8Z,11Z,14Z)/22:5(7Z,10Z,13Z,16Z,19Z)); TG(18:2(9Z,12Z)/20:4(5Z,8Z,11Z,14Z)/22:6(4Z,7Z,10Z,13Z,16Z,19Z)); TG(18:2(9Z,12Z)/20:4(5Z,8Z,11Z,14Z)/O-18:0); TG(18:2(9Z,12Z)/22:2(13Z,16Z)/18:2(9Z,12Z)); TG(18:2(9Z,12Z)/22:2(13Z,16Z)/18:3(6Z,9Z,12Z)); TG(18:2(9Z,12Z)/22:2(13Z,16Z)/20:2n6); TG(18:2(9Z,12Z)/22:2(13Z,16Z)/20:3n6); TG(18:2(9Z,12Z)/22:2(13Z,16Z)/20:4(5Z,8Z,11Z,14Z)); TG(18:2(9Z,12Z)/22:2(13Z,16Z)/22:2(13Z,16Z)); TG(18:2(9Z,12Z)/22:2(13Z,16Z)/22:4(7Z,10Z,13Z,16Z)); TG(18:2(9Z,12Z)/22:2(13Z,16Z)/22:5(4Z,7Z,10Z,13Z,16Z)); TG(18:2(9Z,12Z)/22:2(13Z,16Z)/18:3(9Z,12Z,15Z)); TG(18:2(9Z,12Z)/22:2(13Z,16Z)/18:4(6Z,9Z,12Z,15Z)); TG(18:2(9Z,12Z)/22:2(13Z,16Z)/20:4(8Z,11Z,14Z,17Z)); TG(18:2(9Z,12Z)/22:2(13Z,16Z)/20:5(5Z,8Z,11Z,14Z,17Z)); TG(18:2(9Z,12Z)/22:2(13Z,16Z)/22:5(7Z,10Z,13Z,16Z,19Z)); TG(18:2(9Z,12Z)/22:2(13Z,16Z)/22:6(4Z,7Z,10Z,13Z,16Z,19Z)); TG(18:2(9Z,12Z)/22:2(13Z,16Z)/O-18:0); TG(18:2(9Z,12Z)/22:4(7Z,10Z,13Z,16Z)/18:2(9Z,12Z)); TG(18:2(9Z,12Z)/22:4(7Z,10Z,13Z,16Z)/18:3(6Z,9Z,12Z)); TG(18:2(9Z,12Z)/22:4(7Z,10Z,13Z,16Z)/20:2n6); TG(18:2(9Z,12Z)/22:4(7Z,10Z,13Z,16Z)/20:3n6); TG(18:2(9Z,12Z)/22:4(7Z,10Z,13Z,16Z)/20:4(5Z,8Z,11Z,14Z)); TG(18:2(9Z,12Z)/22:4(7Z,10Z,13Z,16Z)/22:2(13Z,16Z)); TG(18:2(9Z,12Z)/22:4(7Z,10Z,13Z,16Z)/22:4(7Z,10Z,13Z,16Z)); TG(18:2(9Z,12Z)/22:4(7Z,10Z,13Z,16Z)/22:5(4Z,7Z,10Z,13Z,16Z)); TG(18:2(9Z,12Z)/22:4(7Z,10Z,13Z,16Z)/18:3(9Z,12Z,15Z)); TG(18:2(9Z,12Z)/22:4(7Z,10Z,13Z,16Z)/18:4(6Z,9Z,12Z,15Z)); TG(18:2(9Z,12Z)/22:4(7Z,10Z,13Z,16Z)/20:4(8Z,11Z,14Z,17Z)); TG(18:2(9Z,12Z)/22:4(7Z,10Z,13Z,16Z)/20:5(5Z,8Z,11Z,14Z,17Z)); TG(18:2(9Z,12Z)/22:4(7Z,10Z,13Z,16Z)/22:5(7Z,10Z,13Z,16Z,19Z)); TG(18:2(9Z,12Z)/22:4(7Z,10Z,13Z,16Z)/22:6(4Z,7Z,10Z,13Z,16Z,19Z)); TG(18:2(9Z,12Z)/22:4(7Z,10Z,13Z,16Z)/O-18:0); TG(18:2(9Z,12Z)/22:5(4Z,7Z,10Z,13Z,16Z)/18:2(9Z,12Z)); TG(18:2(9Z,12Z)/22:5(4Z,7Z,10Z,13Z,16Z)/18:3(6Z,9Z,12Z)); TG(18:2(9Z,12Z)/22:5(4Z,7Z,10Z,13Z,16Z)/20:2n6); TG(18:2(9Z,12Z)/22:5(4Z,7Z,10Z,13Z,16Z)/20:3n6); TG(18:2(9Z,12Z)/22:5(4Z,7Z,10Z,13Z,16Z)/20:4(5Z,8Z,11Z,14Z)); TG(18:2(9Z,12Z)/22:5(4Z,7Z,10Z,13Z,16Z)/22:2(13Z,16Z)); TG(18:2(9Z,12Z)/22:5(4Z,7Z,10Z,13Z,16Z)/22:4(7Z,10Z,13Z,16Z)); TG(18:2(9Z,12Z)/22:5(4Z,7Z,10Z,13Z,16Z)/22:5(4Z,7Z,10Z,13Z,16Z)); TG(18:2(9Z,12Z)/22:5(4Z,7Z,10Z,13Z,16Z)/18:3(9Z,12Z,15Z)); TG(18:2(9Z,12Z)/22:5(4Z,7Z,10Z,13Z,16Z)/18:4(6Z,9Z,12Z,15Z)); TG(18:2(9Z,12Z)/22:5(4Z,7Z,10Z,13Z,16Z)/20:4(8Z,11Z,14Z,17Z)); TG(18:2(9Z,12Z)/22:5(4Z,7Z,10Z,13Z,16Z)/20:5(5Z,8Z,11Z,14Z,17Z)); TG(18:2(9Z,12Z)/22:5(4Z,7Z,10Z,13Z,16Z)/22:5(7Z,10Z,13Z,16Z,19Z)); TG(18:2(9Z,12Z)/22:5(4Z,7Z,10Z,13Z,16Z)/22:6(4Z,7Z,10Z,13Z,16Z,19Z)); TG(18:2(9Z,12Z)/22:5(4Z,7Z,10Z,13Z,16Z)/O-18:0); TG(18:2(9Z,12Z)/18:3(9Z,12Z,15Z)/18:2(9Z,12Z)); TG(18:2(9Z,12Z)/18:3(9Z,12Z,15Z)/18:3(6Z,9Z,12Z)); TG(18:2(9Z,12Z)/18:3(9Z,12Z,15Z)/20:2n6); TG(18:2(9Z,12Z)/18:3(9Z,12Z,15Z)/20:3n6); TG(18:2(9Z,12Z)/18:3(9Z,12Z,15Z)/20:4(5Z,8Z,11Z,14Z)); TG(18:2(9Z,12Z)/18:3(9Z,12Z,15Z)/22:2(13Z,16Z)); TG(18:2(9Z,12Z)/18:3(9Z,12Z,15Z)/22:4(7Z,10Z,13Z,16Z)); TG(18:2(9Z,12Z)/18:3(9Z,12Z,15Z)/22:5(4Z,7Z,10Z,13Z,16Z)); TG(18:2(9Z,12Z)/18:3(9Z,12Z,15Z)/18:3(9Z,12Z,15Z)); TG(18:2(9Z,12Z)/18:3(9Z,12Z,15Z)/18:4(6Z,9Z,12Z,15Z)); TG(18:2(9Z,12Z)/18:3(9Z,12Z,15Z)/20:4(8Z,11Z,14Z,17Z)); TG(18:2(9Z,12Z)/18:3(9Z,12Z,15Z)/20:5(5Z,8Z,11Z,14Z,17Z)); TG(18:2(9Z,12Z)/18:3(9Z,12Z,15Z)/22:5(7Z,10Z,13Z,16Z,19Z)); TG(18:2(9Z,12Z)/18:3(9Z,12Z,15Z)/22:6(4Z,7Z,10Z,13Z,16Z,19Z)); TG(18:2(9Z,12Z)/18:3(9Z,12Z,15Z)/O-18:0); TG(18:2(9Z,12Z)/18:4(6Z,9Z,12Z,15Z)/18:2(9Z,12Z)); TG(18:2(9Z,12Z)/18:4(6Z,9Z,12Z,15Z)/18:3(6Z,9Z,12Z)); TG(18:2(9Z,12Z)/18:4(6Z,9Z,12Z,15Z)/20:2n6); TG(18:2(9Z,12Z)/18:4(6Z,9Z,12Z,15Z)/20:3n6); TG(18:2(9Z,12Z)/18:4(6Z,9Z,12Z,15Z)/20:4(5Z,8Z,11Z,14Z)); TG(18:2(9Z,12Z)/18:4(6Z,9Z,12Z,15Z)/22:2(13Z,16Z)); TG(18:2(9Z,12Z)/18:4(6Z,9Z,12Z,15Z)/22:4(7Z,10Z,13Z,16Z)); TG(18:2(9Z,12Z)/18:4(6Z,9Z,12Z,15Z)/22:5(4Z,7Z,10Z,13Z,16Z)); TG(18:2(9Z,12Z)/18:4(6Z,9Z,12Z,15Z)/18:3(9Z,12Z,15Z)); TG(18:2(9Z,12Z)/18:4(6Z,9Z,12Z,15Z)/18:4(6Z,9Z,12Z,15Z)); TG(18:2(9Z,12Z)/18:4(6Z,9Z,12Z,15Z)/20:4(8Z,11Z,14Z,17Z)); TG(18:2(9Z,12Z)/18:4(6Z,9Z,12Z,15Z)/20:5(5Z,8Z,11Z,14Z,17Z)); TG(18:2(9Z,12Z)/18:4(6Z,9Z,12Z,15Z)/22:5(7Z,10Z,13Z,16Z,19Z)); TG(18:2(9Z,12Z)/18:4(6Z,9Z,12Z,15Z)/22:6(4Z,7Z,10Z,13Z,16Z,19Z)); TG(18:2(9Z,12Z)/18:4(6Z,9Z,12Z,15Z)/O-18:0); TG(18:2(9Z,12Z)/20:4(8Z,11Z,14Z,17Z)/18:2(9Z,12Z)); TG(18:2(9Z,12Z)/20:4(8Z,11Z,14Z,17Z)/18:3(6Z,9Z,12Z)); TG(18:2(9Z,12Z)/20:4(8Z,11Z,14Z,17Z)/20:2n6); TG(18:2(9Z,12Z)/20:4(8Z,11Z,14Z,17Z)/20:3n6); TG(18:2(9Z,12Z)/20:4(8Z,11Z,14Z,17Z)/20:4(5Z,8Z,11Z,14Z)); TG(18:2(9Z,12Z)/20:4(8Z,11Z,14Z,17Z)/22:2(13Z,16Z)); TG(18:2(9Z,12Z)/20:4(8Z,11Z,14Z,17Z)/22:4(7Z,10Z,13Z,16Z)); TG(18:2(9Z,12Z)/20:4(8Z,11Z,14Z,17Z)/22:5(4Z,7Z,10Z,13Z,16Z)); TG(18:2(9Z,12Z)/20:4(8Z,11Z,14Z,17Z)/18:3(9Z,12Z,15Z)); TG(18:2(9Z,12Z)/20:4(8Z,11Z,14Z,17Z)/18:4(6Z,9Z,12Z,15Z)); TG(18:2(9Z,12Z)/20:4(8Z,11Z,14Z,17Z)/20:4(8Z,11Z,14Z,17Z)); TG(18:2(9Z,12Z)/20:4(8Z,11Z,14Z,17Z)/20:5(5Z,8Z,11Z,14Z,17Z)); TG(18:2(9Z,12Z)/20:4(8Z,11Z,14Z,17Z)/22:5(7Z,10Z,13Z,16Z,19Z)); TG(18:2(9Z,12Z)/20:4(8Z,11Z,14Z,17Z)/22:6(4Z,7Z,10Z,13Z,16Z,19Z)); TG(18:2(9Z,12Z)/20:4(8Z,11Z,14Z,17Z)/O-18:0); TG(18:2(9Z,12Z)/20:5(5Z,8Z,11Z,14Z,17Z)/18:2(9Z,12Z)); TG(18:2(9Z,12Z)/20:5(5Z,8Z,11Z,14Z,17Z)/18:3(6Z,9Z,12Z)); TG(18:2(9Z,12Z)/20:5(5Z,8Z,11Z,14Z,17Z)/20:2n6); TG(18:2(9Z,12Z)/20:5(5Z,8Z,11Z,14Z,17Z)/20:3n6); TG(18:2(9Z,12Z)/20:5(5Z,8Z,11Z,14Z,17Z)/20:4(5Z,8Z,11Z,14Z)); TG(18:2(9Z,12Z)/20:5(5Z,8Z,11Z,14Z,17Z)/22:2(13Z,16Z)); TG(18:2(9Z,12Z)/20:5(5Z,8Z,11Z,14Z,17Z)/22:4(7Z,10Z,13Z,16Z)); TG(18:2(9Z,12Z)/20:5(5Z,8Z,11Z,14Z,17Z)/22:5(4Z,7Z,10Z,13Z,16Z)); TG(18:2(9Z,12Z)/20:5(5Z,8Z,11Z,14Z,17Z)/18:3(9Z,12Z,15Z)); TG(18:2(9Z,12Z)/20:5(5Z,8Z,11Z,14Z,17Z)/18:4(6Z,9Z,12Z,15Z)); TG(18:2(9Z,12Z)/20:5(5Z,8Z,11Z,14Z,17Z)/20:4(8Z,11Z,14Z,17Z)); TG(18:2(9Z,12Z)/20:5(5Z,8Z,11Z,14Z,17Z)/20:5(5Z,8Z,11Z,14Z,17Z)); TG(18:2(9Z,12Z)/20:5(5Z,8Z,11Z,14Z,17Z)/22:5(7Z,10Z,13Z,16Z,19Z)); TG(18:2(9Z,12Z)/20:5(5Z,8Z,11Z,14Z,17Z)/22:6(4Z,7Z,10Z,13Z,16Z,19Z)); TG(18:2(9Z,12Z)/20:5(5Z,8Z,11Z,14Z,17Z)/O-18:0); TG(18:2(9Z,12Z)/22:5(7Z,10Z,13Z,16Z,19Z)/18:2(9Z,12Z)); TG(18:2(9Z,12Z)/22:5(7Z,10Z,13Z,16Z,19Z)/18:3(6Z,9Z,12Z)); TG(18:2(9Z,12Z)/22:5(7Z,10Z,13Z,16Z,19Z)/20:2n6); TG(18:2(9Z,12Z)/22:5(7Z,10Z,13Z,16Z,19Z)/20:3n6); TG(18:2(9Z,12Z)/22:5(7Z,10Z,13Z,16Z,19Z)/20:4(5Z,8Z,11Z,14Z)); TG(18:2(9Z,12Z)/22:5(7Z,10Z,13Z,16Z,19Z)/22:2(13Z,16Z)); TG(18:2(9Z,12Z)/22:5(7Z,10Z,13Z,16Z,19Z)/22:4(7Z,10Z,13Z,16Z)); TG(18:2(9Z,12Z)/22:5(7Z,10Z,13Z,16Z,19Z)/22:5(4Z,7Z,10Z,13Z,16Z)); TG(18:2(9Z,12Z)/22:5(7Z,10Z,13Z,16Z,19Z)/18:3(9Z,12Z,15Z)); TG(18:2(9Z,12Z)/22:5(7Z,10Z,13Z,16Z,19Z)/18:4(6Z,9Z,12Z,15Z)); TG(18:2(9Z,12Z)/22:5(7Z,10Z,13Z,16Z,19Z)/20:4(8Z,11Z,14Z,17Z)); TG(18:2(9Z,12Z)/22:5(7Z,10Z,13Z,16Z,19Z)/20:5(5Z,8Z,11Z,14Z,17Z)); TG(18:2(9Z,12Z)/22:5(7Z,10Z,13Z,16Z,19Z)/22:5(7Z,10Z,13Z,16Z,19Z)); TG(18:2(9Z,12Z)/22:5(7Z,10Z,13Z,16Z,19Z)/22:6(4Z,7Z,10Z,13Z,16Z,19Z)); TG(18:2(9Z,12Z)/22:5(7Z,10Z,13Z,16Z,19Z)/O-18:0); TG(18:2(9Z,12Z)/22:6(4Z,7Z,10Z,13Z,16Z,19Z)/18:2(9Z,12Z)); TG(18:2(9Z,12Z)/22:6(4Z,7Z,10Z,13Z,16Z,19Z)/18:3(6Z,9Z,12Z)); TG(18:2(9Z,12Z)/22:6(4Z,7Z,10Z,13Z,16Z,19Z)/20:2n6); TG(18:2(9Z,12Z)/22:6(4Z,7Z,10Z,13Z,16Z,19Z)/20:3n6); TG(18:2(9Z,12Z)/22:6(4Z,7Z,10Z,13Z,16Z,19Z)/20:4(5Z,8Z,11Z,14Z)); TG(18:2(9Z,12Z)/22:6(4Z,7Z,10Z,13Z,16Z,19Z)/22:2(13Z,16Z)); TG(18:2(9Z,12Z)/22:6(4Z,7Z,10Z,13Z,16Z,19Z)/22:4(7Z,10Z,13Z,16Z)); TG(18:2(9Z,12Z)/22:6(4Z,7Z,10Z,13Z,16Z,19Z)/22:5(4Z,7Z,10Z,13Z,16Z)); TG(18:2(9Z,12Z)/22:6(4Z,7Z,10Z,13Z,16Z,19Z)/18:3(9Z,12Z,15Z)); TG(18:2(9Z,12Z)/22:6(4Z,7Z,10Z,13Z,16Z,19Z)/18:4(6Z,9Z,12Z,15Z)); TG(18:2(9Z,12Z)/22:6(4Z,7Z,10Z,13Z,16Z,19Z)/20:4(8Z,11Z,14Z,17Z)); TG(18:2(9Z,12Z)/22:6(4Z,7Z,10Z,13Z,16Z,19Z)/20:5(5Z,8Z,11Z,14Z,17Z)); TG(18:2(9Z,12Z)/22:6(4Z,7Z,10Z,13Z,16Z,19Z)/22:5(7Z,10Z,13Z,16Z,19Z)); TG(18:2(9Z,12Z)/22:6(4Z,7Z,10Z,13Z,16Z,19Z)/22:6(4Z,7Z,10Z,13Z,16Z,19Z)); TG(18:2(9Z,12Z)/22:6(4Z,7Z,10Z,13Z,16Z,19Z)/O-18:0); TG(18:2(9Z,12Z)/O-18:0/18:2(9Z,12Z)); TG(18:2(9Z,12Z)/O-18:0/18:3(6Z,9Z,12Z)); TG(18:2(9Z,12Z)/O-18:0/20:2n6); TG(18:2(9Z,12Z)/O-18:0/20:3n6); TG(18:2(9Z,12Z)/O-18:0/20:4(5Z,8Z,11Z,14Z)); TG(18:2(9Z,12Z)/O-18:0/22:2(13Z,16Z)); TG(18:2(9Z,12Z)/O-18:0/22:4(7Z,10Z,13Z,16Z)); TG(18:2(9Z,12Z)/O-18:0/22:5(4Z,7Z,10Z,13Z,16Z)); TG(18:2(9Z,12Z)/O-18:0/18:3(9Z,12Z,15Z)); TG(18:2(9Z,12Z)/O-18:0/18:4(6Z,9Z,12Z,15Z)); TG(18:2(9Z,12Z)/O-18:0/20:4(8Z,11Z,14Z,17Z)); TG(18:2(9Z,12Z)/O-18:0/20:5(5Z,8Z,11Z,14Z,17Z)); TG(18:2(9Z,12Z)/O-18:0/22:5(7Z,10Z,13Z,16Z,19Z)); TG(18:2(9Z,12Z)/O-18:0/22:6(4Z,7Z,10Z,13Z,16Z,19Z)); TG(18:3(6Z,9Z,12Z)/14:0/18:3(6Z,9Z,12Z)); TG(18:3(6Z,9Z,12Z)/14:0/20:2n6); TG(18:3(6Z,9Z,12Z)/14:0/20:3n6); TG(18:3(6Z,9Z,12Z)/14:0/20:4(5Z,8Z,11Z,14Z)); TG(18:3(6Z,9Z,12Z)/14:0/22:2(13Z,16Z)); TG(18:3(6Z,9Z,12Z)/14:0/22:4(7Z,10Z,13Z,16Z)); TG(18:3(6Z,9Z,12Z)/14:0/22:5(4Z,7Z,10Z,13Z,16Z)); TG(18:3(6Z,9Z,12Z)/14:0/18:3(9Z,12Z,15Z)); TG(18:3(6Z,9Z,12Z)/14:0/18:4(6Z,9Z,12Z,15Z)); TG(18:3(6Z,9Z,12Z)/14:0/20:4(8Z,11Z,14Z,17Z)); TG(18:3(6Z,9Z,12Z)/14:0/20:5(5Z,8Z,11Z,14Z,17Z)); TG(18:3(6Z,9Z,12Z)/14:0/22:5(7Z,10Z,13Z,16Z,19Z)); TG(18:3(6Z,9Z,12Z)/14:0/22:6(4Z,7Z,10Z,13Z,16Z,19Z)); TG(18:3(6Z,9Z,12Z)/14:0/O-18:0); TG(18:3(6Z,9Z,12Z)/15:0/18:3(6Z,9Z,12Z)); TG(18:3(6Z,9Z,12Z)/15:0/20:2n6); TG(18:3(6Z,9Z,12Z)/15:0/20:3n6); TG(18:3(6Z,9Z,12Z)/15:0/20:4(5Z,8Z,11Z,14Z)); TG(18:3(6Z,9Z,12Z)/15:0/22:2(13Z,16Z)); TG(18:3(6Z,9Z,12Z)/15:0/22:4(7Z,10Z,13Z,16Z)); TG(18:3(6Z,9Z,12Z)/15:0/22:5(4Z,7Z,10Z,13Z,16Z)); TG(18:3(6Z,9Z,12Z)/15:0/18:3(9Z,12Z,15Z)); TG(18:3(6Z,9Z,12Z)/15:0/18:4(6Z,9Z,12Z,15Z)); TG(18:3(6Z,9Z,12Z)/15:0/20:4(8Z,11Z,14Z,17Z)); TG(18:3(6Z,9Z,12Z)/15:0/20:5(5Z,8Z,11Z,14Z,17Z)); TG(18:3(6Z,9Z,12Z)/15:0/22:5(7Z,10Z,13Z,16Z,19Z)); TG(18:3(6Z,9Z,12Z)/15:0/22:6(4Z,7Z,10Z,13Z,16Z,19Z)); TG(18:3(6Z,9Z,12Z)/15:0/O-18:0); TG(18:3(6Z,9Z,12Z)/16:0/18:3(6Z,9Z,12Z)); TG(18:3(6Z,9Z,12Z)/16:0/20:2n6); TG(18:3(6Z,9Z,12Z)/16:0/20:3n6); TG(18:3(6Z,9Z,12Z)/16:0/20:4(5Z,8Z,11Z,14Z)); TG(18:3(6Z,9Z,12Z)/16:0/22:2(13Z,16Z)); TG(18:3(6Z,9Z,12Z)/16:0/22:4(7Z,10Z,13Z,16Z)); TG(18:3(6Z,9Z,12Z)/16:0/22:5(4Z,7Z,10Z,13Z,16Z)); TG(18:3(6Z,9Z,12Z)/16:0/18:3(9Z,12Z,15Z)); TG(18:3(6Z,9Z,12Z)/16:0/18:4(6Z,9Z,12Z,15Z)); TG(18:3(6Z,9Z,12Z)/16:0/20:4(8Z,11Z,14Z,17Z)); TG(18:3(6Z,9Z,12Z)/16:0/20:5(5Z,8Z,11Z,14Z,17Z)); TG(18:3(6Z,9Z,12Z)/16:0/22:5(7Z,10Z,13Z,16Z,19Z)); TG(18:3(6Z,9Z,12Z)/16:0/22:6(4Z,7Z,10Z,13Z,16Z,19Z)); TG(18:3(6Z,9Z,12Z)/16:0/O-18:0); TG(18:3(6Z,9Z,12Z)/18:0/18:3(6Z,9Z,12Z)); TG(18:3(6Z,9Z,12Z)/18:0/20:2n6); TG(18:3(6Z,9Z,12Z)/18:0/20:3n6); TG(18:3(6Z,9Z,12Z)/18:0/20:4(5Z,8Z,11Z,14Z)); TG(18:3(6Z,9Z,12Z)/18:0/22:2(13Z,16Z)); TG(18:3(6Z,9Z,12Z)/18:0/22:4(7Z,10Z,13Z,16Z)); TG(18:3(6Z,9Z,12Z)/18:0/22:5(4Z,7Z,10Z,13Z,16Z)); TG(18:3(6Z,9Z,12Z)/18:0/18:3(9Z,12Z,15Z)); TG(18:3(6Z,9Z,12Z)/18:0/18:4(6Z,9Z,12Z,15Z)); TG(18:3(6Z,9Z,12Z)/18:0/20:4(8Z,11Z,14Z,17Z)); TG(18:3(6Z,9Z,12Z)/18:0/20:5(5Z,8Z,11Z,14Z,17Z)); TG(18:3(6Z,9Z,12Z)/18:0/22:5(7Z,10Z,13Z,16Z,19Z)); TG(18:3(6Z,9Z,12Z)/18:0/22:6(4Z,7Z,10Z,13Z,16Z,19Z)); TG(18:3(6Z,9Z,12Z)/18:0/O-18:0); TG(18:3(6Z,9Z,12Z)/20:0/18:3(6Z,9Z,12Z)); TG(18:3(6Z,9Z,12Z)/20:0/20:2n6); TG(18:3(6Z,9Z,12Z)/20:0/20:3n6); TG(18:3(6Z,9Z,12Z)/20:0/20:4(5Z,8Z,11Z,14Z)); TG(18:3(6Z,9Z,12Z)/20:0/22:2(13Z,16Z)); TG(18:3(6Z,9Z,12Z)/20:0/22:4(7Z,10Z,13Z,16Z)); TG(18:3(6Z,9Z,12Z)/20:0/22:5(4Z,7Z,10Z,13Z,16Z)); TG(18:3(6Z,9Z,12Z)/20:0/18:3(9Z,12Z,15Z)); TG(18:3(6Z,9Z,12Z)/20:0/18:4(6Z,9Z,12Z,15Z)); TG(18:3(6Z,9Z,12Z)/20:0/20:4(8Z,11Z,14Z,17Z)); TG(18:3(6Z,9Z,12Z)/20:0/20:5(5Z,8Z,11Z,14Z,17Z)); TG(18:3(6Z,9Z,12Z)/20:0/22:5(7Z,10Z,13Z,16Z,19Z)); TG(18:3(6Z,9Z,12Z)/20:0/22:6(4Z,7Z,10Z,13Z,16Z,19Z)); TG(18:3(6Z,9Z,12Z)/20:0/O-18:0); TG(18:3(6Z,9Z,12Z)/22:0/18:3(6Z,9Z,12Z)); TG(18:3(6Z,9Z,12Z)/22:0/20:2n6); TG(18:3(6Z,9Z,12Z)/22:0/20:3n6); TG(18:3(6Z,9Z,12Z)/22:0/20:4(5Z,8Z,11Z,14Z)); TG(18:3(6Z,9Z,12Z)/22:0/22:2(13Z,16Z)); TG(18:3(6Z,9Z,12Z)/22:0/22:4(7Z,10Z,13Z,16Z)); TG(18:3(6Z,9Z,12Z)/22:0/22:5(4Z,7Z,10Z,13Z,16Z)); TG(18:3(6Z,9Z,12Z)/22:0/18:3(9Z,12Z,15Z)); TG(18:3(6Z,9Z,12Z)/22:0/18:4(6Z,9Z,12Z,15Z)); TG(18:3(6Z,9Z,12Z)/22:0/20:4(8Z,11Z,14Z,17Z)); TG(18:3(6Z,9Z,12Z)/22:0/20:5(5Z,8Z,11Z,14Z,17Z)); TG(18:3(6Z,9Z,12Z)/22:0/22:5(7Z,10Z,13Z,16Z,19Z)); TG(18:3(6Z,9Z,12Z)/22:0/22:6(4Z,7Z,10Z,13Z,16Z,19Z)); TG(18:3(6Z,9Z,12Z)/22:0/O-18:0); TG(18:3(6Z,9Z,12Z)/24:0/18:3(6Z,9Z,12Z)); TG(18:3(6Z,9Z,12Z)/24:0/20:2n6); TG(18:3(6Z,9Z,12Z)/24:0/20:3n6); TG(18:3(6Z,9Z,12Z)/24:0/20:4(5Z,8Z,11Z,14Z)); TG(18:3(6Z,9Z,12Z)/24:0/22:2(13Z,16Z)); TG(18:3(6Z,9Z,12Z)/24:0/22:4(7Z,10Z,13Z,16Z)); TG(18:3(6Z,9Z,12Z)/24:0/22:5(4Z,7Z,10Z,13Z,16Z)); TG(18:3(6Z,9Z,12Z)/24:0/18:3(9Z,12Z,15Z)); TG(18:3(6Z,9Z,12Z)/24:0/18:4(6Z,9Z,12Z,15Z)); TG(18:3(6Z,9Z,12Z)/24:0/20:4(8Z,11Z,14Z,17Z)); TG(18:3(6Z,9Z,12Z)/24:0/20:5(5Z,8Z,11Z,14Z,17Z)); TG(18:3(6Z,9Z,12Z)/24:0/22:5(7Z,10Z,13Z,16Z,19Z)); TG(18:3(6Z,9Z,12Z)/24:0/22:6(4Z,7Z,10Z,13Z,16Z,19Z)); TG(18:3(6Z,9Z,12Z)/24:0/O-18:0); TG(18:3(6Z,9Z,12Z)/14:1(9Z)/18:3(6Z,9Z,12Z)); TG(18:3(6Z,9Z,12Z)/14:1(9Z)/20:2n6); TG(18:3(6Z,9Z,12Z)/14:1(9Z)/20:3n6); TG(18:3(6Z,9Z,12Z)/14:1(9Z)/20:4(5Z,8Z,11Z,14Z)); TG(18:3(6Z,9Z,12Z)/14:1(9Z)/22:2(13Z,16Z)); TG(18:3(6Z,9Z,12Z)/14:1(9Z)/22:4(7Z,10Z,13Z,16Z)); TG(18:3(6Z,9Z,12Z)/14:1(9Z)/22:5(4Z,7Z,10Z,13Z,16Z)); TG(18:3(6Z,9Z,12Z)/14:1(9Z)/18:3(9Z,12Z,15Z)); TG(18:3(6Z,9Z,12Z)/14:1(9Z)/18:4(6Z,9Z,12Z,15Z)); TG(18:3(6Z,9Z,12Z)/14:1(9Z)/20:4(8Z,11Z,14Z,17Z)); TG(18:3(6Z,9Z,12Z)/14:1(9Z)/20:5(5Z,8Z,11Z,14Z,17Z)); TG(18:3(6Z,9Z,12Z)/14:1(9Z)/22:5(7Z,10Z,13Z,16Z,19Z)); TG(18:3(6Z,9Z,12Z)/14:1(9Z)/22:6(4Z,7Z,10Z,13Z,16Z,19Z)); TG(18:3(6Z,9Z,12Z)/14:1(9Z)/O-18:0); TG(18:3(6Z,9Z,12Z)/16:1(9Z)/18:3(6Z,9Z,12Z)); TG(18:3(6Z,9Z,12Z)/16:1(9Z)/20:2n6); TG(18:3(6Z,9Z,12Z)/16:1(9Z)/20:3n6); TG(18:3(6Z,9Z,12Z)/16:1(9Z)/20:4(5Z,8Z,11Z,14Z)); TG(18:3(6Z,9Z,12Z)/16:1(9Z)/22:2(13Z,16Z)); TG(18:3(6Z,9Z,12Z)/16:1(9Z)/22:4(7Z,10Z,13Z,16Z)); TG(18:3(6Z,9Z,12Z)/16:1(9Z)/22:5(4Z,7Z,10Z,13Z,16Z)); TG(18:3(6Z,9Z,12Z)/16:1(9Z)/18:3(9Z,12Z,15Z)); TG(18:3(6Z,9Z,12Z)/16:1(9Z)/18:4(6Z,9Z,12Z,15Z)); TG(18:3(6Z,9Z,12Z)/16:1(9Z)/20:4(8Z,11Z,14Z,17Z)); TG(18:3(6Z,9Z,12Z)/16:1(9Z)/20:5(5Z,8Z,11Z,14Z,17Z)); TG(18:3(6Z,9Z,12Z)/16:1(9Z)/22:5(7Z,10Z,13Z,16Z,19Z)); TG(18:3(6Z,9Z,12Z)/16:1(9Z)/22:6(4Z,7Z,10Z,13Z,16Z,19Z)); TG(18:3(6Z,9Z,12Z)/16:1(9Z)/O-18:0); TG(18:3(6Z,9Z,12Z)/18:1(11Z)/18:3(6Z,9Z,12Z)); TG(18:3(6Z,9Z,12Z)/18:1(11Z)/20:2n6); TG(18:3(6Z,9Z,12Z)/18:1(11Z)/20:3n6); TG(18:3(6Z,9Z,12Z)/18:1(11Z)/20:4(5Z,8Z,11Z,14Z)); TG(18:3(6Z,9Z,12Z)/18:1(11Z)/22:2(13Z,16Z)); TG(18:3(6Z,9Z,12Z)/18:1(11Z)/22:4(7Z,10Z,13Z,16Z)); TG(18:3(6Z,9Z,12Z)/18:1(11Z)/22:5(4Z,7Z,10Z,13Z,16Z)); TG(18:3(6Z,9Z,12Z)/18:1(11Z)/18:3(9Z,12Z,15Z)); TG(18:3(6Z,9Z,12Z)/18:1(11Z)/18:4(6Z,9Z,12Z,15Z)); TG(18:3(6Z,9Z,12Z)/18:1(11Z)/20:4(8Z,11Z,14Z,17Z)); TG(18:3(6Z,9Z,12Z)/18:1(11Z)/20:5(5Z,8Z,11Z,14Z,17Z)); TG(18:3(6Z,9Z,12Z)/18:1(11Z)/22:5(7Z,10Z,13Z,16Z,19Z)); TG(18:3(6Z,9Z,12Z)/18:1(11Z)/22:6(4Z,7Z,10Z,13Z,16Z,19Z)); TG(18:3(6Z,9Z,12Z)/18:1(11Z)/O-18:0); TG(18:3(6Z,9Z,12Z)/18:1(9Z)/18:3(6Z,9Z,12Z)); TG(18:3(6Z,9Z,12Z)/18:1(9Z)/20:2n6); TG(18:3(6Z,9Z,12Z)/18:1(9Z)/20:3n6); TG(18:3(6Z,9Z,12Z)/18:1(9Z)/20:4(5Z,8Z,11Z,14Z)); TG(18:3(6Z,9Z,12Z)/18:1(9Z)/22:2(13Z,16Z)); TG(18:3(6Z,9Z,12Z)/18:1(9Z)/22:4(7Z,10Z,13Z,16Z)); TG(18:3(6Z,9Z,12Z)/18:1(9Z)/22:5(4Z,7Z,10Z,13Z,16Z)); TG(18:3(6Z,9Z,12Z)/18:1(9Z)/18:3(9Z,12Z,15Z)); TG(18:3(6Z,9Z,12Z)/18:1(9Z)/18:4(6Z,9Z,12Z,15Z)); TG(18:3(6Z,9Z,12Z)/18:1(9Z)/20:4(8Z,11Z,14Z,17Z)); TG(18:3(6Z,9Z,12Z)/18:1(9Z)/20:5(5Z,8Z,11Z,14Z,17Z)); TG(18:3(6Z,9Z,12Z)/18:1(9Z)/22:5(7Z,10Z,13Z,16Z,19Z)); TG(18:3(6Z,9Z,12Z)/18:1(9Z)/22:6(4Z,7Z,10Z,13Z,16Z,19Z)); TG(18:3(6Z,9Z,12Z)/18:1(9Z)/O-18:0); TG(18:3(6Z,9Z,12Z)/20:1(11Z)/18:3(6Z,9Z,12Z)); TG(18:3(6Z,9Z,12Z)/20:1(11Z)/20:2n6); TG(18:3(6Z,9Z,12Z)/20:1(11Z)/20:3n6); TG(18:3(6Z,9Z,12Z)/20:1(11Z)/20:4(5Z,8Z,11Z,14Z)); TG(18:3(6Z,9Z,12Z)/20:1(11Z)/22:2(13Z,16Z)); TG(18:3(6Z,9Z,12Z)/20:1(11Z)/22:4(7Z,10Z,13Z,16Z)); TG(18:3(6Z,9Z,12Z)/20:1(11Z)/22:5(4Z,7Z,10Z,13Z,16Z)); TG(18:3(6Z,9Z,12Z)/20:1(11Z)/18:3(9Z,12Z,15Z)); TG(18:3(6Z,9Z,12Z)/20:1(11Z)/18:4(6Z,9Z,12Z,15Z)); TG(18:3(6Z,9Z,12Z)/20:1(11Z)/20:4(8Z,11Z,14Z,17Z)); TG(18:3(6Z,9Z,12Z)/20:1(11Z)/20:5(5Z,8Z,11Z,14Z,17Z)); TG(18:3(6Z,9Z,12Z)/20:1(11Z)/22:5(7Z,10Z,13Z,16Z,19Z)); TG(18:3(6Z,9Z,12Z)/20:1(11Z)/22:6(4Z,7Z,10Z,13Z,16Z,19Z)); TG(18:3(6Z,9Z,12Z)/20:1(11Z)/O-18:0); TG(18:3(6Z,9Z,12Z)/20:3(5Z,8Z,11Z)/18:3(6Z,9Z,12Z)); TG(18:3(6Z,9Z,12Z)/20:3(5Z,8Z,11Z)/20:2n6); TG(18:3(6Z,9Z,12Z)/20:3(5Z,8Z,11Z)/20:3n6); TG(18:3(6Z,9Z,12Z)/20:3(5Z,8Z,11Z)/20:4(5Z,8Z,11Z,14Z)); TG(18:3(6Z,9Z,12Z)/20:3(5Z,8Z,11Z)/22:2(13Z,16Z)); TG(18:3(6Z,9Z,12Z)/20:3(5Z,8Z,11Z)/22:4(7Z,10Z,13Z,16Z)); TG(18:3(6Z,9Z,12Z)/20:3(5Z,8Z,11Z)/22:5(4Z,7Z,10Z,13Z,16Z)); TG(18:3(6Z,9Z,12Z)/20:3(5Z,8Z,11Z)/18:3(9Z,12Z,15Z)); TG(18:3(6Z,9Z,12Z)/20:3(5Z,8Z,11Z)/18:4(6Z,9Z,12Z,15Z)); TG(18:3(6Z,9Z,12Z)/20:3(5Z,8Z,11Z)/20:4(8Z,11Z,14Z,17Z)); TG(18:3(6Z,9Z,12Z)/20:3(5Z,8Z,11Z)/20:5(5Z,8Z,11Z,14Z,17Z)); TG(18:3(6Z,9Z,12Z)/20:3(5Z,8Z,11Z)/22:5(7Z,10Z,13Z,16Z,19Z)); TG(18:3(6Z,9Z,12Z)/20:3(5Z,8Z,11Z)/22:6(4Z,7Z,10Z,13Z,16Z,19Z)); TG(18:3(6Z,9Z,12Z)/20:3(5Z,8Z,11Z)/O-18:0); TG(18:3(6Z,9Z,12Z)/22:1(13Z)/18:3(6Z,9Z,12Z)); TG(18:3(6Z,9Z,12Z)/22:1(13Z)/20:2n6); TG(18:3(6Z,9Z,12Z)/22:1(13Z)/20:3n6); TG(18:3(6Z,9Z,12Z)/22:1(13Z)/20:4(5Z,8Z,11Z,14Z)); TG(18:3(6Z,9Z,12Z)/22:1(13Z)/22:2(13Z,16Z)); TG(18:3(6Z,9Z,12Z)/22:1(13Z)/22:4(7Z,10Z,13Z,16Z)); TG(18:3(6Z,9Z,12Z)/22:1(13Z)/22:5(4Z,7Z,10Z,13Z,16Z)); TG(18:3(6Z,9Z,12Z)/22:1(13Z)/18:3(9Z,12Z,15Z)); TG(18:3(6Z,9Z,12Z)/22:1(13Z)/18:4(6Z,9Z,12Z,15Z)); TG(18:3(6Z,9Z,12Z)/22:1(13Z)/20:4(8Z,11Z,14Z,17Z)); TG(18:3(6Z,9Z,12Z)/22:1(13Z)/20:5(5Z,8Z,11Z,14Z,17Z)); TG(18:3(6Z,9Z,12Z)/22:1(13Z)/22:5(7Z,10Z,13Z,16Z,19Z)); TG(18:3(6Z,9Z,12Z)/22:1(13Z)/22:6(4Z,7Z,10Z,13Z,16Z,19Z)); TG(18:3(6Z,9Z,12Z)/22:1(13Z)/O-18:0); TG(18:3(6Z,9Z,12Z)/24:1(15Z)/18:3(6Z,9Z,12Z)); TG(18:3(6Z,9Z,12Z)/24:1(15Z)/20:2n6); TG(18:3(6Z,9Z,12Z)/24:1(15Z)/20:3n6); TG(18:3(6Z,9Z,12Z)/24:1(15Z)/20:4(5Z,8Z,11Z,14Z)); TG(18:3(6Z,9Z,12Z)/24:1(15Z)/22:2(13Z,16Z)); TG(18:3(6Z,9Z,12Z)/24:1(15Z)/22:4(7Z,10Z,13Z,16Z)); TG(18:3(6Z,9Z,12Z)/24:1(15Z)/22:5(4Z,7Z,10Z,13Z,16Z)); TG(18:3(6Z,9Z,12Z)/24:1(15Z)/18:3(9Z,12Z,15Z)); TG(18:3(6Z,9Z,12Z)/24:1(15Z)/18:4(6Z,9Z,12Z,15Z)); TG(18:3(6Z,9Z,12Z)/24:1(15Z)/20:4(8Z,11Z,14Z,17Z)); TG(18:3(6Z,9Z,12Z)/24:1(15Z)/20:5(5Z,8Z,11Z,14Z,17Z)); TG(18:3(6Z,9Z,12Z)/24:1(15Z)/22:5(7Z,10Z,13Z,16Z,19Z)); TG(18:3(6Z,9Z,12Z)/24:1(15Z)/22:6(4Z,7Z,10Z,13Z,16Z,19Z)); TG(18:3(6Z,9Z,12Z)/24:1(15Z)/O-18:0); TG(18:3(6Z,9Z,12Z)/18:2(9Z,12Z)/18:3(6Z,9Z,12Z)); TG(18:3(6Z,9Z,12Z)/18:2(9Z,12Z)/20:2n6); TG(18:3(6Z,9Z,12Z)/18:2(9Z,12Z)/20:3n6); TG(18:3(6Z,9Z,12Z)/18:2(9Z,12Z)/20:4(5Z,8Z,11Z,14Z)); TG(18:3(6Z,9Z,12Z)/18:2(9Z,12Z)/22:2(13Z,16Z)); TG(18:3(6Z,9Z,12Z)/18:2(9Z,12Z)/22:4(7Z,10Z,13Z,16Z)); TG(18:3(6Z,9Z,12Z)/18:2(9Z,12Z)/22:5(4Z,7Z,10Z,13Z,16Z)); TG(18:3(6Z,9Z,12Z)/18:2(9Z,12Z)/18:3(9Z,12Z,15Z)); TG(18:3(6Z,9Z,12Z)/18:2(9Z,12Z)/18:4(6Z,9Z,12Z,15Z)); TG(18:3(6Z,9Z,12Z)/18:2(9Z,12Z)/20:4(8Z,11Z,14Z,17Z)); TG(18:3(6Z,9Z,12Z)/18:2(9Z,12Z)/20:5(5Z,8Z,11Z,14Z,17Z)); TG(18:3(6Z,9Z,12Z)/18:2(9Z,12Z)/22:5(7Z,10Z,13Z,16Z,19Z)); TG(18:3(6Z,9Z,12Z)/18:2(9Z,12Z)/22:6(4Z,7Z,10Z,13Z,16Z,19Z)); TG(18:3(6Z,9Z,12Z)/18:2(9Z,12Z)/O-18:0); TG(18:3(6Z,9Z,12Z)/18:3(6Z,9Z,12Z)/18:3(6Z,9Z,12Z)); TG(18:3(6Z,9Z,12Z)/18:3(6Z,9Z,12Z)/20:2n6); TG(18:3(6Z,9Z,12Z)/18:3(6Z,9Z,12Z)/20:3n6); TG(18:3(6Z,9Z,12Z)/18:3(6Z,9Z,12Z)/20:4(5Z,8Z,11Z,14Z)); TG(18:3(6Z,9Z,12Z)/18:3(6Z,9Z,12Z)/22:2(13Z,16Z)); TG(18:3(6Z,9Z,12Z)/18:3(6Z,9Z,12Z)/22:4(7Z,10Z,13Z,16Z)); TG(18:3(6Z,9Z,12Z)/18:3(6Z,9Z,12Z)/22:5(4Z,7Z,10Z,13Z,16Z)); TG(18:3(6Z,9Z,12Z)/18:3(6Z,9Z,12Z)/18:3(9Z,12Z,15Z)); TG(18:3(6Z,9Z,12Z)/18:3(6Z,9Z,12Z)/18:4(6Z,9Z,12Z,15Z)); TG(18:3(6Z,9Z,12Z)/18:3(6Z,9Z,12Z)/20:4(8Z,11Z,14Z,17Z)); TG(18:3(6Z,9Z,12Z)/18:3(6Z,9Z,12Z)/20:5(5Z,8Z,11Z,14Z,17Z)); TG(18:3(6Z,9Z,12Z)/18:3(6Z,9Z,12Z)/22:5(7Z,10Z,13Z,16Z,19Z)); TG(18:3(6Z,9Z,12Z)/18:3(6Z,9Z,12Z)/22:6(4Z,7Z,10Z,13Z,16Z,19Z)); TG(18:3(6Z,9Z,12Z)/18:3(6Z,9Z,12Z)/O-18:0); TG(18:3(6Z,9Z,12Z)/20:2n6/18:3(6Z,9Z,12Z)); TG(18:3(6Z,9Z,12Z)/20:2n6/20:2n6); TG(18:3(6Z,9Z,12Z)/20:2n6/20:3n6); TG(18:3(6Z,9Z,12Z)/20:2n6/20:4(5Z,8Z,11Z,14Z)); TG(18:3(6Z,9Z,12Z)/20:2n6/22:2(13Z,16Z)); TG(18:3(6Z,9Z,12Z)/20:2n6/22:4(7Z,10Z,13Z,16Z)); TG(18:3(6Z,9Z,12Z)/20:2n6/22:5(4Z,7Z,10Z,13Z,16Z)); TG(18:3(6Z,9Z,12Z)/20:2n6/18:3(9Z,12Z,15Z)); TG(18:3(6Z,9Z,12Z)/20:2n6/18:4(6Z,9Z,12Z,15Z)); TG(18:3(6Z,9Z,12Z)/20:2n6/20:4(8Z,11Z,14Z,17Z)); TG(18:3(6Z,9Z,12Z)/20:2n6/20:5(5Z,8Z,11Z,14Z,17Z)); TG(18:3(6Z,9Z,12Z)/20:2n6/22:5(7Z,10Z,13Z,16Z,19Z)); TG(18:3(6Z,9Z,12Z)/20:2n6/22:6(4Z,7Z,10Z,13Z,16Z,19Z)); TG(18:3(6Z,9Z,12Z)/20:2n6/O-18:0); TG(18:3(6Z,9Z,12Z)/20:3n6/18:3(6Z,9Z,12Z)); TG(18:3(6Z,9Z,12Z)/20:3n6/20:2n6); TG(18:3(6Z,9Z,12Z)/20:3n6/20:3n6); TG(18:3(6Z,9Z,12Z)/20:3n6/20:4(5Z,8Z,11Z,14Z)); TG(18:3(6Z,9Z,12Z)/20:3n6/22:2(13Z,16Z)); TG(18:3(6Z,9Z,12Z)/20:3n6/22:4(7Z,10Z,13Z,16Z)); TG(18:3(6Z,9Z,12Z)/20:3n6/22:5(4Z,7Z,10Z,13Z,16Z)); TG(18:3(6Z,9Z,12Z)/20:3n6/18:3(9Z,12Z,15Z)); TG(18:3(6Z,9Z,12Z)/20:3n6/18:4(6Z,9Z,12Z,15Z)); TG(18:3(6Z,9Z,12Z)/20:3n6/20:4(8Z,11Z,14Z,17Z)); TG(18:3(6Z,9Z,12Z)/20:3n6/20:5(5Z,8Z,11Z,14Z,17Z)); TG(18:3(6Z,9Z,12Z)/20:3n6/22:5(7Z,10Z,13Z,16Z,19Z)); TG(18:3(6Z,9Z,12Z)/20:3n6/22:6(4Z,7Z,10Z,13Z,16Z,19Z)); TG(18:3(6Z,9Z,12Z)/20:3n6/O-18:0); TG(18:3(6Z,9Z,12Z)/20:4(5Z,8Z,11Z,14Z)/18:3(6Z,9Z,12Z)); TG(18:3(6Z,9Z,12Z)/20:4(5Z,8Z,11Z,14Z)/20:2n6); TG(18:3(6Z,9Z,12Z)/20:4(5Z,8Z,11Z,14Z)/20:3n6); TG(18:3(6Z,9Z,12Z)/20:4(5Z,8Z,11Z,14Z)/20:4(5Z,8Z,11Z,14Z)); TG(18:3(6Z,9Z,12Z)/20:4(5Z,8Z,11Z,14Z)/22:2(13Z,16Z)); TG(18:3(6Z,9Z,12Z)/20:4(5Z,8Z,11Z,14Z)/22:4(7Z,10Z,13Z,16Z)); TG(18:3(6Z,9Z,12Z)/20:4(5Z,8Z,11Z,14Z)/22:5(4Z,7Z,10Z,13Z,16Z))